Starch and sucrose metabolism in Lacticaseibacillus paracasei
Subsystem of Lactobacillus paracasei strain B2 (Tjmoutinho/Lactobacillus), a genome-scale metabolic model of Lacticaseibacillus paracasei. It holds 11 reactions and 16 genes.
The model file names no subsystems; reactions are grouped by the subsystem or pathway that their identifiers have in BiGG, VMH, KEGG or MetaCyc, so a group may be only a fragment of its pathway.

- ATP + Glucose-1-phosphate ⇌ PPi + ADPglucose in the cytosol. ATP:alpha-D-glucose-1-phosphate adenylyltransferase (EC 2.7.7.27), encoded by 1597_._135_._peg_._1498 and 1597_._135_._peg_._1499.
- Phosphate + TRHL ⇌ D-Glucose + beta-D-Glucose 1-phosphate in the cytosol. alpha,alpha-Trehalose:orthophosphate beta-D-glucosyltransferase (EC 2.4.1.64), encoded by 1597_._135_._peg_._1254.
- Phosphate + Maltose ⇌ D-Glucose + beta-D-Glucose 1-phosphate in the cytosol. Maltose:phosphate 1-beta-D-glucosyltransferase (EC 2.4.1.8), encoded by 1597_._135_._peg_._1254.
- H2O + Trehalose 6-phosphate ⇌ D-Glucose + D-glucose-6-phosphate in the cytosol. alpha,alpha-Trehalose-6-phosphate phosphoglucohydrolase (EC 3.2.1.122, 3.2.1.93), encoded by 1597_._135_._peg_._1646 or 1597_._135_._peg_._913.
- H2O + Amylotriose ⇌ D-Glucose + Maltose in the cytosol. Maltodextrin glucosidase (maltotriose) (EC 2.4.1.8, 3.2.1.20), encoded by 1597_._135_._peg_._1252 or 1597_._135_._peg_._820.
- H2O + Maltose → 2 D-Glucose in the cytosol. maltose glucohydrolase (EC 3.2.1.20), encoded by (1597_._135_._peg_._1252 or 1597_._135_._peg_._820) or 1597_._135_._peg_._1648 or (1597_._135_._peg_._2063 or 1597_._135_._peg_._832).
- beta-D-Glucose 1-phosphate ⇌ beta-D-Glucose 6-phosphate in the cytosol. beta-D-Glucose 1-phosphate 1,6-phosphomutase (EC 5.4.2.6), encoded by 1597_._135_._peg_._1255 or 1597_._135_._peg_._1255.
- H2O + CELB → 2 beta-D-Glucose in the cytosol. cellobiose glucohydrolase (EC 3.2.1.21), encoded by 1597_._135_._peg_._1604 or 1597_._135_._peg_._763 or 1597_._135_._peg_._835.
- H+ + Glucose-1-phosphate + 1,3-Bisphospho-D-glycerate ⇌ 3-Phosphoglycerate + alpha-D-glucose-1,6-biphosphate in the cytosol. 3-phospho-D-glyceroyl-phosphate:alpha-D-glucose-1-phosphate 6-phosphotransferase (EC 2.7.1.106), encoded by 1597_._135_._peg_._2300.
- H2O + maltose-6-phosphate → D-Glucose + D-glucose-6-phosphate in the cytosol. Maltose-6'-phosphate 6-phosphoglucohydrolase (EC 3.2.1.122), encoded by 1597_._135_._peg_._2127.
- H2O + CELB → 2 D-Glucose in the cytosol. cellobiose glucohydrolase (EC 3.2.1.21, 3.2.1.74), encoded by 1597_._135_._peg_._1604 or 1597_._135_._peg_._763 or 1597_._135_._peg_._835.